A KEGG organism pathway
Organism: Campylobacter jejuni subsp. jejuni 00-2426 (Prokaryotes > Bacteria > Campylobacterota > Campylobacter)
Genes are placed on KEGG's reference pathway by orthology. The organism may not use every step.

## Genes
fliE (N564_00512): flagellar hook-basal body protein FliE [K02408]
N564_00302: flagellar M-ring protein FliF [K02409]
N564_00303: flagellar motor switch protein FliG [K02410]
N564_00304: flagellar assembly protein FliH [K02411]
N564_00188: ATP synthase [K02412; EC 7.4.2.8]
N564_00039: flagellar hook-length control protein [K02414]
N564_01405: flagellar basal body protein FliL [K02415]
N564_00056: flagellar motor switch protein FliM [K02416]
N564_00335: flagellar motor switch protein FliN [K02417]
N564_00055: flagellar motor switch protein FliY [K02417]
N564_00797: flagellar biosynthesis protein flip [K02419]
N564_01670: flagellar biosynthesis protein FliQ [K02420]
N564_01142: flagellar biosynthesis protein FliR [K02421]
flhA (N564_00850): flagellar biosynthesis protein FlhA [K02400]
N564_00319: flagellar biosynthesis protein FlhB [K02401]
N564_00748: flagellar basal body P-ring biosynthesis protein FlgA [K02386]
N564_00514: flagellar basal body rod protein FlgB [K02387]
N564_00513: flagellar basal body rod protein FlgC [K02388]
flgD (N564_00040): flagellar basal body rod modification protein [K02389]
N564_01724: flagellar hook protein FlgE [K02390]
N564_00041: flagellar hook protein [K02390]
N564_00681: flagellar basal body rod protein FlgG [K02391]
flgG (N564_00682): flagellar basal body rod protein FlgG [K02392]
N564_00670: flagellar L-ring protein FlgH [K02393]
N564_01455: flagellar P-ring protein FlgI [K02394]
N564_01456: hypothetical protein [K02395]
N564_01459: flagellar hook protein FlgK [K02396]
N564_00854: lagellar hook-associated protein FlgL [K02397]
N564_00993: lipoprotein required for motility [K09860]
N564_00992: hypothetical protein [K24346]
N564_00704: flagellin [K02406]
N564_02305: flagellin [K02406]
N564_02310: flagellin [K02406]
N564_00534: flagellar capping protein [K02407]
N564_00535: flagellar biosynthesis protein FliS [K02422]
N564_00321: flagellar motor protein MotA [K02556]
N564_00587: membrane protein [K02557]
N564_00320: flagellar motor protein MotB [K02557]
N564_00967: RNA polymerase sigma factor RpoD [K03086]
N564_00654: RNA polymerase sigma54 factor [K03092]
N564_00057: RNA polymerase sigma 70 [K02405]

Name of this pathway: Flagellar assembly - Campylobacter jejuni subsp. jejuni 00-2426
KEGG pathway cjej02040
Class: Cellular Processes > Cell motility
